One subsystem of Gut microbiome atlas model msp_0336, a genome-scale metabolic model of Bacteroides fluxus (metagenomic species pangenome msp_0336): 3 reactions.
The model file names no subsystems; reactions are grouped by the subsystem or pathway that their identifiers have in BiGG, VMH, KEGG or MetaCyc, so a group may be only a fragment of its pathway.

1. cis-2-Methyl-5-isopropylhexa-2,5-dienoyl-CoA hydro-lyase, EC 4.2.1.17
   H2O + cis-2-Methyl-5-isopropylhexa-2,5-dienoyl-CoA <-> 3-Hydroxy-2,6-dimethyl-5-methylene-heptanoyl-CoA  (cytosol)

2. trans-2-Methyl-5-isopropylhexa-2,5-dienoyl-CoA hydro-lyase, EC 4.2.1.17
   H2O + trans-2-Methyl-5-isopropylhexa-2,5-dienoyl-CoA <-> 3-Hydroxy-2,6-dimethyl-5-methylene-heptanoyl-CoA  (cytosol)

3. 4-isopropenyl-7-methyloxepan-2-one lactonohydrolase, EC 3.1.1.83
   H2O + (4S,7R)-4-Isopropenyl-7-methyl-2-oxo-oxepanone -> (3S)-6-Hydroxy-3-isopropenyl-heptanoate  (cytosol)

Subsystem: Limonene and pinene degradation